Valine, leucine and isoleucine degradation in an organism that the file does not name
Subsystem of Clostridium_ramosum (ChildrenGutMicrobialGEMs), a genome-scale metabolic model of an organism that the file does not name. It holds 3 reactions.

reaction | equation | compartment | EC | gene rule | PMID
rxn00806: L-Leucine:2-oxoglutarate aminotransferase | 2-Oxoglutarate + L-Leucine ⇌ L-Glutamate + 4MOP | cytosol | 2.6.1.42 | - | -
rxn01575: L-Isoleucine:2-oxoglutarate aminotransferase | 2-Oxoglutarate + L-Isoleucine ⇌ L-Glutamate + 3MOP | cytosol | 2.6.1.42 | - | -
rxn00903: L-Valine:2-oxoglutarate aminotransferase | 2-Oxoglutarate + L-Valine ⇌ L-Glutamate + 3-Methyl-2-oxobutanoate | cytosol | 2.6.1.42 | - | -